One subsystem of AGORA2 Escherichia coli OK1180, a genome-scale metabolic model of Escherichia coli OK1180, version 2.01: 13 reactions and 12 genes.

reaction | equation | compartment | EC | gene rule | PMID
N-Acetylneuraminate lyase | N-acetylneuraminate -> N-acetyl-D-mannosamine + Pyruvate | cytosol | 4.1.3.3 | ECOK1180_RS15615 | -
N-Acetyl-D-Mannosamine Kinase | N-acetyl-D-mannosamine + ATP -> N-acetyl-D-mannosamine 6-phosphate(2-) + ADP + H+ | cytosol | 2.7.1.60 | ECOK1180_RS15600 | -
N-acetylmannosamine 6-phosphate epimerase | N-acetyl-D-mannosamine 6-phosphate(2-) <-> N-acetyl-D-glucosamine 6-phosphate(2-) | cytosol | 5.1.3.9 | ECOK1180_RS15605 | -
N-Acetylglucosamine-6-Phosphate Deacetylase | N-acetyl-D-glucosamine 6-phosphate(2-) + H2O -> Acetate + D-Glucosamine 6-phosphate | cytosol | 3.5.1.25 | ECOK1180_RS20130 | -
Glucosamine-6-Phosphate Deaminase | D-Glucosamine 6-phosphate + H2O -> D-Fructose 6-phosphate + Ammonium | cytosol | 3.5.99.6 | ECOK1180_RS20135 | -
Glutamine-Fructose-6-Phosphate Transaminase | D-Fructose 6-phosphate + L-glutamine -> D-Glucosamine 6-phosphate + L-glutamate | cytosol | 2.6.1.16 | 670904.4.3221.peg | -
UDP-N-acetyl-D-glucosamine 2-epimerase (Hydrolysis) | H2O + UDP-N-acetyl-alpha-D-glucosamine(2-) <-> N-acetyl-D-mannosamine + H+ + UDP | cytosol | 3.2.1.183, 5.1.3.14, 5.1.3.7 | ECOK1180_RS11055 | -
UDP-N-Acetylglucosamine Diphosphorylase | N-Acetyl-D-glucosamine 1-phosphate + H+ + UTP -> Diphosphate + UDP-N-acetyl-alpha-D-glucosamine(2-) | cytosol | 2.7.7.23 | 670904.4.3222_5_4.peg | -
UDP-N-acetylglucosamine 2-epimerase | UDP-N-acetyl-alpha-D-glucosamine(2-) <-> UDP-N-acetyl-D-mannosamine | cytosol | 5.1.3.14 | ECOK1180_RS11055 | -
UDP-N-acetyl-D-mannosamine oxidoreductase | H2O + 2 NAD+ + UDP-N-acetyl-D-mannosamine -> 3 H+ + 2 NADH + UDP-N-acetyl-D-mannosaminouronate | cytosol | 1.1.1.336 | ECOK1180_RS11050 | -
UDP-N-Acetylglucosamine 4-Epimerase | UDP-N-acetyl-alpha-D-glucosamine(2-) <-> UDP-N-acetyl-D-galactosamine(2-) | cytosol | 5.1.3.7 | ECOK1180_RS20505 or ECOK1180_RS20505 | -
UDP-N-acetylglucosamine acyltransferase | (R)-3-Hydroxytetradecanoyl-[acyl-carrier protein] + UDP-N-acetyl-alpha-D-glucosamine(2-) <-> acyl carrier protein + UDP-3-O-(3-hydroxytetradecanoyl)-N-acetylglucosamine | cytosol | 2.3.1.129 | ECOK1180_RS03120 | -
UDP-N-acetylglucosamine 1-carboxyvinyltransferase (EC 2.5.1.7) | Phosphoenolpyruvate + UDP-N-acetyl-alpha-D-glucosamine(2-) <-> phosphate + UDP-N-acetyl-3-O-(1-carboxyvinyl)-D-glucosamine | cytosol | 2.5.1.7 | ECOK1180_RS15475 | -

Genes: ECOK1180_RS15615, ECOK1180_RS20130, ECOK1180_RS15605, ECOK1180_RS15600, ECOK1180_RS20135, 670904.4.3221.peg, ECOK1180_RS11050, ECOK1180_RS11055, ECOK1180_RS20505, ECOK1180_RS03120, ECOK1180_RS15475, 670904.4.3222_5_4.peg

Subsystem: Aminosugar metabolism